Cardiolipin Biosynthesis CL(8:0/20:0/i-20:0/23:0) (SMP0245910, PW247666)

Organism: Homo sapiens
Category: Metabolite Pathway / Metabolic

Description:
Cardiolipin (CL) is an important component of the inner mitochondrial membrane where it constitutes about 20% of the total lipid composition. It is essential for the optimal function of numerous enzymes that are involved in mitochondrial energy metabolism (Wikipedia). Cardiolipin biosynthesis occurs mainly in the mitochondria, but there also exists an alternative synthesis route for CDP-diacylglycerol that takes place in the endoplasmic reticulum. This second route may supplement this pathway. All membrane-localized enzymes are coloured dark green in the image. First, dihydroxyacetone phosphate (or glycerone phosphate) from glycolysis is used by the cytosolic enzyme glycerol-3-phosphate dehydrogenase [NAD(+)] to synthesize sn-glycerol 3-phosphate. Second, the mitochondrial outer membrane enzyme glycerol-3-phosphate acyltransferase esterifies an acyl-group to the sn-1 position of sn-glycerol 3-phosphate to form 1-acyl-sn-glycerol 3-phosphate (lysophosphatidic acid or LPA). Third, the enzyme 1-acyl-sn-glycerol-3-phosphate acyltransferase converts LPA into phosphatidic acid (PA or 1,2-diacyl-sn-glycerol 3-phosphate) by esterifying an acyl-group to the sn-2 position of the glycerol backbone. PA is then transferred to the inner mitochondrial membrane to continue cardiolipin synthesis. Fourth, magnesium-dependent phosphatidate cytidylyltransferase catalyzes the conversion of PA into CDP-diacylglycerol. Fifth, CDP-diacylglycerol--glycerol-3-phosphate 3-phosphatidyltransferase synthesizes phosphatidylglycerophosphate (PGP). Sixth, phosphatidylglycerophosphatase and protein-tyrosine phosphatase dephosphorylates PGP to form phosphatidylglycerol (PG). Last, cardiolipin synthase catalyzes the synthesis of cardiolipin by transferring a phosphatidyl group from a second CDP-diacylglycerol to PG. It requires a divalent metal cation cofactor.

Reactions among these elements:
1. Dihydroxyacetone phosphate + NADH => Glycerol 3-phosphate + NAD; enzyme: Glycerol-3-phosphate dehydrogenase [NAD(+)], cytoplasmic (GPD1)
2. Octanoyl-CoA + Glycerol 3-phosphate => Coenzyme A + LysoPA(8:0/0:0); enzyme: Glycerol-3-phosphate acyltransferase (GPAM)

Proteins:
Glycerol-3-phosphate dehydrogenase [NAD(+)], cytoplasmic (GPD1, P21695); 1-Acyl-sn-glycerol-3-phosphate acyltransferase epsilon (AGPAT5, Q9NUQ2); Phosphatidate cytidylyltransferase 2 (CDS2, O95674); CDP-diacylglycerol--glycerol-3-phosphate 3-phosphatidyltransferase, mitochondrial (PGS1, Q32NB8); Phosphatidylglycerophosphatase and protein-tyrosine phosphatase 1 (PTPMT1, Q8WUK0); Cardiolipin synthase (CRLS1, Q9UJA2); Glycerol-3-phosphate acyltransferase

Genes in the diagram:
GPAM

Metabolites:
Coenzyme A; Cytidine monophosphate; Cytidine triphosphate; Dihydroxyacetone phosphate; Eicosanoyl-CoA; Glycerol 3-phosphate; Hydrogen Ion; LysoPA(8:0/0:0); NAD; NADH; Octanoyl-CoA; PA(8:0/20:0); PG(16:0/16:0); Phosphate; Pyrophosphate; Water

References:
PMID 16678169, PMID 21173190, PMID 22409430, PMID 18238778, PMID 16460752, PMID 24549054, PMID 7772607, PMID 14702039, PMID 17974005